One subsystem of allOutput (diCenzo-GC/S_meliloti_pSymA_swapping), a genome-scale metabolic model of an organism or community that the file does not name: 7 reactions and 9 genes.
The model file names no subsystems; reactions are grouped by the subsystem or pathway that their identifiers have in BiGG, VMH, KEGG or MetaCyc, so a group may be only a fragment of its pathway.

1. Protocatechuate:oxygen 3,4-oxidoreductase (decyclizing), EC 1.13.11.3
   O2 + Protocatechuate => 2 H+ + 3-Carboxy-cis,cis-muconate  (cytosol)
   Genes: Annotation_Ak83.CDS.9732 and Annotation_Ak83.CDS.9733

2. 2-Carboxy-2,5-dihydro-5-oxofuran-2-acetate lyase (decyclizing), EC 5.5.1.2
   4-Carboxymuconolactone <=> H+ + 3-Carboxy-cis,cis-muconate  (cytosol)
   Genes: Annotation_Ak83.CDS.9734

3. (S)-3-Hydroxybutanoyl-CoA:NADP+ oxidoreductase, EC 1.1.1.157
   NADP + (S)-3-Hydroxybutyryl-CoA <=> NADPH + H+ + Acetoacetyl-CoA  (cytosol)
   Genes: smc00727 or (smc00727)

4. 4-Carboxymuconolactone carboxy-lyase, EC 4.1.1.44
   H+ + 4-Carboxymuconolactone => CO2 + 3-oxoadipate-enol-lactone  (cytosol)
   Genes: Annotation_Ak83.CDS.9731

5. 4-Carboxymethylbut-3-en-4-olide enol-lactonohydrolase, EC 3.1.1.24
   H2O + 3-oxoadipate-enol-lactone => H+ + 3-Oxoadipate  (cytosol)
   Genes: Annotation_Ak83.CDS.9730

6. Succinyl-CoA:3-oxoadipate CoA-transferase, EC 2.8.3.6
   Succinyl-CoA + 3-Oxoadipate <=> Succinate + 3-Oxoadipyl-CoA  (cytosol)
   Genes: Annotation_Ak83.CDS.9721 and Annotation_Ak83.CDS.9720

7. 4-oxalocrotonate tautomerase, EC 5.3.2.-, 5.3.2.6
   2-Hydroxymuconate => 4-Oxalocrotonate  (cytosol)
   Genes: Annotation_Ak83.CDS.9445

Subsystem: Benzoate degradation